Transport in an organism or community that the file does not name (part 43 of 102)
Subsystem of modelKMX_Amylase (edkerk/pcSecYeastSpecies), a genome-scale metabolic model of an organism or community that the file does not name. It holds 21476 reactions and 269 genes.
The model file names no subsystems; reactions are grouped by the subsystem or pathway that their identifiers have in BiGG, VMH, KEGG or MetaCyc, so a group may be only a fragment of its pathway.

- 4 dolichyl D-mannosyl phosphate [endoplasmic reticulum] + KLMA_10216 [endoplasmic reticulum] => 4 dolichyl phosphate[endoplasmic reticulum] + KLMA_10216_OG_M1 [endoplasmic reticulum]. KLMA_10216_OG_EROG_Pmt2p_Pmt5p_Pmt1p_Pmt6p_Pmt4p_Pmt3p_complex ER O-glycosylation, no gene assigned.
- KLMA_10216_sp [endoplasmic reticulum] => KLMA 10216 sp [cytoplasm]. KLMA_10216_export sp to cytosol, no gene assigned.
- 8 Ubiquitin for Transfer [cytoplasm] + KLMA_10216_OG_M1_misf_G5 [endoplasmic reticulum] => 8 Ubiquitin [cytoplasm] + KLMA 10216 OG M1 misf G6 [cytoplasm]. KLMA_10216_OG_M1_Survaliancecplx formation of misfoled protein_Yos9p_Hrd1p_Hrd3p, no gene assigned.
- KLMA 10216 OG M1 misf G6 [cytoplasm] => 4 D-mannose [endoplasmic reticulum] + KLMA 10216 misfolding [cytoplasm]. KLMA 10216 OG M1 ERAD sec Dsk2p Rad23p Png1p Uba1p complex, no gene assigned.
- H2O [cytoplasm] + GTP [cytoplasm] + KLMA 10216 OG M1 GOG G2 mature[Golgi] [Golgi] => H+ [cytoplasm] + phosphate [cytoplasm] + GDP [cytoplasm] + KLMA_10216_OG_M1_GOG_G2_mature [cell envelope]. KLMA 10216 OG M1 GOG G2 mature HDSVI Arf1p Pep12p Swa2p Chc1p Clc1p Apl4p Apl2p Apm1p Aps1p, no gene assigned.
- H2O [cytoplasm] + GTP [cytoplasm] + KLMA_10216_OG_M1_GOG_G2_mature [cell envelope] => H+ [cytoplasm] + phosphate [cytoplasm] + GDP [cytoplasm] + KLMA 10216 folding [extracellular]. KLMA 10216 OG M1 GOG G2 mature HDSVII Vps1p Chc1p Clc1p, no gene assigned.
- KLMA 10216 folding [extracellular] => r 0120 1 fwd complex [cytoplasm]. r_0120_1_fwd_complex_formation, no gene assigned.
- KLMA 10216 folding [extracellular] => r 0120 1 rvs complex [cytoplasm]. r_0120_1_rvs_complex_formation, no gene assigned.
- KLMA 10222 peptide [cytoplasm] => KLMA_10222_peptide [mitochondrial membrane]. Importing KLMA_10222 into mm, no gene assigned.
- KLMA_10222_subunit [mitochondrial membrane] => KLMA 10222 subunit [cytoplasm]. export KLMA_10222 subunit from mm, no gene assigned.
- H2O [cytoplasm] + KLMA 10231 translocate 3 [cytoplasm] => KLMA_10231 [endoplasmic reticulum] + KLMA_10231_sp [endoplasmic reticulum]. KLMA_10231 Signal peptidase, no gene assigned.
- 2 dolichyl D-mannosyl phosphate [endoplasmic reticulum] + KLMA_10231 [endoplasmic reticulum] => 2 dolichyl phosphate[endoplasmic reticulum] + KLMA_10231_OG_M1 [endoplasmic reticulum]. KLMA_10231_OG_EROG_Pmt2p_Pmt5p_Pmt1p_Pmt6p_Pmt4p_Pmt3p_complex ER O-glycosylation, no gene assigned.
- KLMA_10231_sp [endoplasmic reticulum] => KLMA 10231 sp [cytoplasm]. KLMA_10231_export sp to cytosol, no gene assigned.
- 8 Ubiquitin for Transfer [cytoplasm] + KLMA_10231_OG_M1_M9_misf_G5 [endoplasmic reticulum] => 8 Ubiquitin [cytoplasm] + KLMA 10231 OG M1 M9 misf G6 [cytoplasm]. KLMA_10231_OG_M1_M9_Survaliancecplx formation of misfoled protein_Yos9p_Hrd1p_Hrd3p, no gene assigned.
- KLMA 10231 OG M1 M9 misf G6 [cytoplasm] => 8 N-acetyl-alpha-D-glucosamine 1-phosphate [cytoplasm] + 30 D-mannose [endoplasmic reticulum] + KLMA 10231 misfolding [cytoplasm]. KLMA 10231 OG M1 M9 ERAD sec Dsk2p Rad23p Png1p Uba1p complex, no gene assigned.
- 2 H2O [cytoplasm] + 2 GTP [cytoplasm] + KLMA 10231 OG M1 M8 GNG G4 GOG G2 mature[Golgi] [Golgi] => 2 H+ [cytoplasm] + 2 phosphate [cytoplasm] + 2 GDP [cytoplasm] + KLMA 10231 OG M1 M8 GNG G4 GOG G2 mature COPI G1 [cytoplasm]. KLMA 10231 OG M1 M8 GNG G4 GOG G2 mature GLER COPI formation Arf1p Gea1p Gea2p Rer1p Erd2p Cop1p Sec26p Sec27p Sec21p Ret2p Sec28p Ret3p, no gene assigned.
- KLMA 10231 OG M1 M8 GNG G4 GOG G2 mature COPI G1 [cytoplasm] => KLMA_10231_mature [endoplasmic reticulum]. KLMA 10231 OG M1 M8 GNG G4 GOG G2 mature GLER COPI uncoating and fission Rer1p Ret2p Cop1p Sec27p Sec21p Bet1p, no gene assigned.
- H2O [cytoplasm] + KLMA 10234 translocate 3 [cytoplasm] => KLMA_10234 [endoplasmic reticulum] + KLMA_10234_sp [endoplasmic reticulum]. KLMA_10234 Signal peptidase, no gene assigned.
- KLMA_10234_sp [endoplasmic reticulum] => KLMA 10234 sp [cytoplasm]. KLMA_10234_export sp to cytosol, no gene assigned.
- 8 Ubiquitin for Transfer [cytoplasm] + KLMA_10234_M9_misf_G5 [endoplasmic reticulum] => 8 Ubiquitin [cytoplasm] + KLMA 10234 M9 misf G6 [cytoplasm]. KLMA_10234_M9_Survaliancecplx formation of misfoled protein_Yos9p_Hrd1p_Hrd3p, no gene assigned.
- KLMA 10234 M9 misf G6 [cytoplasm] => 2 N-acetyl-alpha-D-glucosamine 1-phosphate [cytoplasm] + 7 D-mannose [endoplasmic reticulum] + KLMA 10234 misfolding [cytoplasm]. KLMA 10234 M9 ERAD sec Dsk2p Rad23p Png1p Uba1p complex, no gene assigned.
- H2O [cytoplasm] + GTP [cytoplasm] + KLMA 10234 M8 GNG G4 mature[Golgi] [Golgi] => H+ [cytoplasm] + phosphate [cytoplasm] + GDP [cytoplasm] + KLMA_10234_M8_GNG_G4_mature [cell envelope]. KLMA 10234 M8 GNG G4 mature HDSVI Arf1p Pep12p Swa2p Chc1p Clc1p Apl4p Apl2p Apm1p Aps1p, no gene assigned.
- H2O [cytoplasm] + GTP [cytoplasm] + KLMA_10234_M8_GNG_G4_mature [cell envelope] => H+ [cytoplasm] + phosphate [cytoplasm] + GDP [cytoplasm] + KLMA 10234 folding [extracellular]. KLMA 10234 M8 GNG G4 mature HDSVII Vps1p Chc1p Clc1p, no gene assigned.
- KLMA 10234 folding [extracellular] => r 0111 2 complex [cytoplasm]. r_0111_2_complex_formation, no gene assigned.
- 12 ATP [cytoplasm] + 12 H2O [cytoplasm] + KLMA 10244 translocate 3 [cytoplasm] => 12 H+ [cytoplasm] + 12 ADP [cytoplasm] + 12 phosphate [cytoplasm] + KLMA_10244 [endoplasmic reticulum]. KLMA_10244_Post_translation_PSTA_sec_BIP_NEFS_complex, no gene assigned.
- 8 Ubiquitin for Transfer [cytoplasm] + KLMA_10244_misf_G5 [endoplasmic reticulum] => 8 Ubiquitin [cytoplasm] + KLMA 10244 misf G6 [cytoplasm]. KLMA_10244_Survaliancecplx formation of misfoled protein_Yos9p_Hrd1p_Hrd3p, no gene assigned.
- H2O [cytoplasm] + GTP [cytoplasm] + KLMA 10244 mature[Golgi] [Golgi] => H+ [cytoplasm] + phosphate [cytoplasm] + GDP [cytoplasm] + KLMA_10244_folding [cell envelope]. KLMA 10244 mature LDSV Arf1p Sec3p Sec5p Sec6p Sec8p Sec10p Sec15p Exo70p Exo84p Sec4p Chc1p Clc1p, no gene assigned.
- KLMA_10244_folding [cell envelope] => r 0423 1 complex [cytoplasm]. r_0423_1_complex_formation, no gene assigned.
- H2O [cytoplasm] + KLMA 10257 translocate 3 [cytoplasm] => KLMA_10257 [endoplasmic reticulum] + KLMA_10257_sp [endoplasmic reticulum]. KLMA_10257 Signal peptidase, no gene assigned.
- KLMA_10257_sp [endoplasmic reticulum] => KLMA 10257 sp [cytoplasm]. KLMA_10257_export sp to cytosol, no gene assigned.
- 8 Ubiquitin for Transfer [cytoplasm] + KLMA_10257_M9_misf_G5 [endoplasmic reticulum] => 8 Ubiquitin [cytoplasm] + KLMA 10257 M9 misf G6 [cytoplasm]. KLMA 10257 M9 ERADM sec Sbh1p Sss1p Ssh1p Cdc48p Ubx2p Ufd1p Npl4p complex, no gene assigned.
- KLMA 10257 M9 misf G6 [cytoplasm] => 4 N-acetyl-alpha-D-glucosamine 1-phosphate [cytoplasm] + 14 D-mannose [endoplasmic reticulum] + KLMA 10257 misfolding [cytoplasm]. KLMA 10257 M9 ERAD sec Dsk2p Rad23p Png1p Uba1p complex, no gene assigned.
- 2 H2O [cytoplasm] + 2 GTP [cytoplasm] + KLMA 10257 M8 GNG G4 mature[Golgi] [Golgi] => 2 H+ [cytoplasm] + 2 phosphate [cytoplasm] + 2 GDP [cytoplasm] + KLMA 10257 M8 GNG G4 mature COPI G1 [cytoplasm]. KLMA 10257 M8 GNG G4 mature GLER COPI formation Arf1p Gea1p Gea2p Rer1p Erd2p Cop1p Sec26p Sec27p Sec21p Ret2p Sec28p Ret3p, no gene assigned.
- KLMA 10257 M8 GNG G4 mature COPI G1 [cytoplasm] => KLMA_10257_mature [endoplasmic reticulum]. KLMA 10257 M8 GNG G4 mature GLER COPI uncoating and fission Rer1p Ret2p Cop1p Sec27p Sec21p Bet1p, no gene assigned.
- H2O [cytoplasm] + KLMA 10260 translocate 3 [cytoplasm] => KLMA_10260 [endoplasmic reticulum] + KLMA_10260_sp [endoplasmic reticulum]. KLMA_10260 Signal peptidase, no gene assigned.
- KLMA_10260_sp [endoplasmic reticulum] => KLMA 10260 sp [cytoplasm]. KLMA_10260_export sp to cytosol, no gene assigned.
- 8 Ubiquitin for Transfer [cytoplasm] + KLMA_10260_GPI_G6_M9_misf_G5 [endoplasmic reticulum] => 8 Ubiquitin [cytoplasm] + KLMA 10260 GPI G6 M9 misf G6 [cytoplasm]. KLMA_10260_GPI_G6_M9_Survaliancecplx formation of misfoled protein_Yos9p_Hrd1p_Hrd3p, no gene assigned.
- KLMA 10260 GPI G6 M9 misf G6 [cytoplasm] => 28 N-acetyl-alpha-D-glucosamine 1-phosphate [cytoplasm] + 98 D-mannose [endoplasmic reticulum] + KLMA 10260 misfolding [cytoplasm]. KLMA 10260 GPI G6 M9 ERAD sec Dsk2p Rad23p Png1p Uba1p complex, no gene assigned.
- H2O [cytoplasm] + GTP [cytoplasm] + KLMA 10260 GPI G6 M8 GNG G4 mature[Golgi] [Golgi] => H+ [cytoplasm] + phosphate [cytoplasm] + GDP [cytoplasm] + KLMA_10260_GPI_G6_M8_GNG_G4_mature [cell envelope]. KLMA 10260 GPI G6 M8 GNG G4 mature HDSVI Arf1p Pep12p Swa2p Chc1p Clc1p Apl4p Apl2p Apm1p Aps1p, no gene assigned.
- H2O [cytoplasm] + GTP [cytoplasm] + KLMA_10260_GPI_G6_M8_GNG_G4_mature [cell envelope] => H+ [cytoplasm] + phosphate [cytoplasm] + GDP [cytoplasm] + KLMA 10260 folding [extracellular]. KLMA 10260 GPI G6 M8 GNG G4 mature HDSVII Vps1p Chc1p Clc1p, no gene assigned.
- KLMA 10260 folding [extracellular] => r 0377 2 complex [cytoplasm]. r_0377_2_complex_formation, no gene assigned.
- KLMA 10260 folding [extracellular] => r 0379 2 complex [cytoplasm]. r_0379_2_complex_formation, no gene assigned.
- KLMA 10260 folding [extracellular] => r 0380 2 complex [cytoplasm]. r_0380_2_complex_formation, no gene assigned.
- KLMA 10260 folding [extracellular] => r 1200 2 complex [cytoplasm]. r_1200_2_complex_formation, no gene assigned.
- KLMA 10279 peptide [cytoplasm] => KLMA 10279 peptide [mitochondrion]. Importing KLMA_10279 into m, no gene assigned.
- KLMA 10279 subunit [mitochondrion] => KLMA 10279 subunit [cytoplasm]. export KLMA_10279 subunit from m, no gene assigned.
- H2O [cytoplasm] + KLMA 10289 translocate 3 [cytoplasm] => KLMA_10289 [endoplasmic reticulum] + KLMA_10289_sp [endoplasmic reticulum]. KLMA_10289 Signal peptidase, no gene assigned.
- dolichyl D-mannosyl phosphate [endoplasmic reticulum] + KLMA_10289 [endoplasmic reticulum] => dolichyl phosphate[endoplasmic reticulum] + KLMA_10289_OG_M1 [endoplasmic reticulum]. KLMA_10289_OG_EROG_Pmt2p_Pmt5p_Pmt1p_Pmt6p_Pmt4p_Pmt3p_complex ER O-glycosylation, no gene assigned.
- KLMA_10289_sp [endoplasmic reticulum] => KLMA 10289 sp [cytoplasm]. KLMA_10289_export sp to cytosol, no gene assigned.
- 8 Ubiquitin for Transfer [cytoplasm] + KLMA_10289_OG_M1_M9_misf_G5 [endoplasmic reticulum] => 8 Ubiquitin [cytoplasm] + KLMA 10289 OG M1 M9 misf G6 [cytoplasm]. KLMA 10289 OG M1 M9 ERADM sec Sbh1p Sss1p Ssh1p Cdc48p Ubx2p Ufd1p Npl4p complex, no gene assigned.
- KLMA 10289 OG M1 M9 misf G6 [cytoplasm] => 12 N-acetyl-alpha-D-glucosamine 1-phosphate [cytoplasm] + 43 D-mannose [endoplasmic reticulum] + KLMA 10289 misfolding [cytoplasm]. KLMA 10289 OG M1 M9 ERAD sec Dsk2p Rad23p Png1p Uba1p complex, no gene assigned.
- 2 H2O [cytoplasm] + 2 GTP [cytoplasm] + KLMA 10289 OG M1 M8 GNG G4 GOG G2 mature[Golgi] [Golgi] => 2 H+ [cytoplasm] + 2 phosphate [cytoplasm] + 2 GDP [cytoplasm] + KLMA 10289 OG M1 M8 GNG G4 GOG G2 mature COPI G1 [cytoplasm]. KLMA 10289 OG M1 M8 GNG G4 GOG G2 mature GLER COPI formation Arf1p Gea1p Gea2p Rer1p Erd2p Cop1p Sec26p Sec27p Sec21p Ret2p Sec28p Ret3p, no gene assigned.
- KLMA 10289 OG M1 M8 GNG G4 GOG G2 mature COPI G1 [cytoplasm] => KLMA_10289_mature [endoplasmic reticulum]. KLMA 10289 OG M1 M8 GNG G4 GOG G2 mature GLER COPI uncoating and fission Rer1p Ret2p Cop1p Sec27p Sec21p Bet1p, no gene assigned.
- KLMA_10289_mature [endoplasmic reticulum] => KLMA_10289_folding [endoplasmic reticulum membrane]. KLMA_10289_OG_M1_M8_GNG_G4_GOG_G2_mature_GLER3_final demand, no gene assigned.
- KLMA_10289_folding [endoplasmic reticulum membrane] => r 0922 complex [cytoplasm]. r_0922_complex_formation, no gene assigned.
- KLMA_10289_folding [endoplasmic reticulum membrane] => r 0923 complex [cytoplasm]. r_0923_complex_formation, no gene assigned.
- H2O [cytoplasm] + KLMA 10295 translocate 3 [cytoplasm] => KLMA_10295 [endoplasmic reticulum] + KLMA_10295_sp [endoplasmic reticulum]. KLMA_10295 Signal peptidase, no gene assigned.
- KLMA_10295_sp [endoplasmic reticulum] => KLMA 10295 sp [cytoplasm]. KLMA_10295_export sp to cytosol, no gene assigned.
- 8 Ubiquitin for Transfer [cytoplasm] + KLMA_10295_M9_misf_G5 [endoplasmic reticulum] => 8 Ubiquitin [cytoplasm] + KLMA 10295 M9 misf G6 [cytoplasm]. KLMA_10295_M9_Survaliancecplx formation of misfoled protein_Yos9p_Hrd1p_Hrd3p, no gene assigned.
- KLMA 10295 M9 misf G6 [cytoplasm] => 4 N-acetyl-alpha-D-glucosamine 1-phosphate [cytoplasm] + 14 D-mannose [endoplasmic reticulum] + KLMA 10295 misfolding [cytoplasm]. KLMA 10295 M9 ERAD sec Dsk2p Rad23p Png1p Uba1p complex, no gene assigned.
- H2O [cytoplasm] + GTP [cytoplasm] + KLMA 10295 M8 GNG G4 mature[Golgi] [Golgi] => H+ [cytoplasm] + phosphate [cytoplasm] + GDP [cytoplasm] + KLMA_10295_folding [cell envelope]. KLMA 10295 M8 GNG G4 mature LDSV Arf1p Sec3p Sec5p Sec6p Sec8p Sec10p Sec15p Exo70p Exo84p Sec4p Chc1p Clc1p, no gene assigned.
- KLMA_10295_folding [cell envelope] => r 1389 3 fwd complex [cytoplasm]. r_1389_3_fwd_complex_formation, no gene assigned.
- KLMA_10295_folding [cell envelope] => r 1389 3 rvs complex [cytoplasm]. r_1389_3_rvs_complex_formation, no gene assigned.
- KLMA_10295_folding [cell envelope] => r 1703 2 complex [cytoplasm]. r_1703_2_complex_formation, no gene assigned.
- H2O [cytoplasm] + KLMA 10298 translocate 3 [cytoplasm] => KLMA_10298 [endoplasmic reticulum] + KLMA_10298_sp [endoplasmic reticulum]. KLMA_10298 Signal peptidase, no gene assigned.
- dolichyl D-mannosyl phosphate [endoplasmic reticulum] + KLMA_10298 [endoplasmic reticulum] => dolichyl phosphate[endoplasmic reticulum] + KLMA_10298_OG_M1 [endoplasmic reticulum]. KLMA_10298_OG_EROG_Pmt2p_Pmt5p_Pmt1p_Pmt6p_Pmt4p_Pmt3p_complex ER O-glycosylation, no gene assigned.
- KLMA_10298_sp [endoplasmic reticulum] => KLMA 10298 sp [cytoplasm]. KLMA_10298_export sp to cytosol, no gene assigned.
- 8 Ubiquitin for Transfer [cytoplasm] + KLMA_10298_OG_M1_M9_misf_G5 [endoplasmic reticulum] => 8 Ubiquitin [cytoplasm] + KLMA 10298 OG M1 M9 misf G6 [cytoplasm]. KLMA 10298 OG M1 M9 ERADM sec Sbh1p Sss1p Ssh1p Cdc48p Ubx2p Ufd1p Npl4p complex, no gene assigned.
- KLMA 10298 OG M1 M9 misf G6 [cytoplasm] => 2 N-acetyl-alpha-D-glucosamine 1-phosphate [cytoplasm] + 8 D-mannose [endoplasmic reticulum] + KLMA 10298 misfolding [cytoplasm]. KLMA 10298 OG M1 M9 ERAD sec Dsk2p Rad23p Png1p Uba1p complex, no gene assigned.
- 2 H2O [cytoplasm] + 2 GTP [cytoplasm] + KLMA 10298 OG M1 M8 GNG G4 GOG G2 mature[Golgi] [Golgi] => 2 H+ [cytoplasm] + 2 phosphate [cytoplasm] + 2 GDP [cytoplasm] + KLMA 10298 OG M1 M8 GNG G4 GOG G2 mature COPI G1 [cytoplasm]. KLMA 10298 OG M1 M8 GNG G4 GOG G2 mature GLER COPI formation Arf1p Gea1p Gea2p Rer1p Erd2p Cop1p Sec26p Sec27p Sec21p Ret2p Sec28p Ret3p, no gene assigned.
- KLMA 10298 OG M1 M8 GNG G4 GOG G2 mature COPI G1 [cytoplasm] => KLMA_10298_mature [endoplasmic reticulum]. KLMA 10298 OG M1 M8 GNG G4 GOG G2 mature GLER COPI uncoating and fission Rer1p Ret2p Cop1p Sec27p Sec21p Bet1p, no gene assigned.
- H2O [cytoplasm] + KLMA 10311 translocate 3 [cytoplasm] => KLMA_10311 [endoplasmic reticulum] + KLMA_10311_sp [endoplasmic reticulum]. KLMA_10311 Signal peptidase, no gene assigned.
- dolichyl D-mannosyl phosphate [endoplasmic reticulum] + KLMA_10311 [endoplasmic reticulum] => dolichyl phosphate[endoplasmic reticulum] + KLMA_10311_OG_M1 [endoplasmic reticulum]. KLMA_10311_OG_EROG_Pmt2p_Pmt5p_Pmt1p_Pmt6p_Pmt4p_Pmt3p_complex ER O-glycosylation, no gene assigned.
- KLMA_10311_sp [endoplasmic reticulum] => KLMA 10311 sp [cytoplasm]. KLMA_10311_export sp to cytosol, no gene assigned.
- 8 Ubiquitin for Transfer [cytoplasm] + KLMA_10311_OG_M1_M9_misf_G5 [endoplasmic reticulum] => 8 Ubiquitin [cytoplasm] + KLMA 10311 OG M1 M9 misf G6 [cytoplasm]. KLMA_10311_OG_M1_M9_Survaliancecplx formation of misfoled protein_Yos9p_Hrd1p_Hrd3p, no gene assigned.
- KLMA 10311 OG M1 M9 misf G6 [cytoplasm] => 2 N-acetyl-alpha-D-glucosamine 1-phosphate [cytoplasm] + 8 D-mannose [endoplasmic reticulum] + KLMA 10311 misfolding [cytoplasm]. KLMA 10311 OG M1 M9 ERAD sec Dsk2p Rad23p Png1p Uba1p complex, no gene assigned.
- 4 H2O [cytoplasm] + 4 GTP [cytoplasm] + KLMA 10311 OG M1 M8 GNG G4 GOG G2 mature[Golgi] [Golgi] => 4 H+ [cytoplasm] + 4 phosphate [cytoplasm] + 4 GDP [cytoplasm] + KLMA 10311 OG M1 M8 GNG G4 GOG G2 mature CPY G1 [vacuole]. KLMA 10311 OG M1 M8 GNG G4 GOG G2 mature CPYI Gga1p Gga2p Arf1p Apl4p Apl2p Apm1p Aps1p Chc1p Clc1p Pep12p Vps45p Vps5p Swa2p, no gene assigned.
- ATP [cytoplasm] + H2O [cytoplasm] + KLMA 10311 OG M1 M8 GNG G4 GOG G2 mature CPY G1 [vacuole] => H+ [cytoplasm] + ADP [cytoplasm] + phosphate [cytoplasm] + KLMA 10311 folding [vacuole]. KLMA 10311 OG M1 M8 GNG G4 GOG G2 mature CPYII Vps4p Vps27p Apl6p Aps3p Apm3p Apl5p Vam3p, no gene assigned.
- KLMA 10311 folding [vacuole] => r 1659 fwd complex [cytoplasm]. r_1659_fwd_complex_formation, no gene assigned.
- KLMA 10311 folding [vacuole] => r 1659 rvs complex [cytoplasm]. r_1659_rvs_complex_formation, no gene assigned.
- KLMA 10311 folding [vacuole] => r 1663 fwd complex [cytoplasm]. r_1663_fwd_complex_formation, no gene assigned.
- KLMA 10311 folding [vacuole] => r 1663 rvs complex [cytoplasm]. r_1663_rvs_complex_formation, no gene assigned.
- KLMA 10311 folding [vacuole] => r 1667 fwd complex [cytoplasm]. r_1667_fwd_complex_formation, no gene assigned.
- KLMA 10311 folding [vacuole] => r 1667 rvs complex [cytoplasm]. r_1667_rvs_complex_formation, no gene assigned.
- KLMA 10336 peptide [cytoplasm] => KLMA 10336 peptide [mitochondrion]. Importing KLMA_10336 into m, no gene assigned.
- KLMA 10336 subunit [mitochondrion] => KLMA 10336 subunit [cytoplasm]. export KLMA_10336 subunit from m, no gene assigned.
- 10 ATP [cytoplasm] + 10 H2O [cytoplasm] + KLMA 10342 translocate 3 [cytoplasm] => 10 H+ [cytoplasm] + 10 ADP [cytoplasm] + 10 phosphate [cytoplasm] + KLMA_10342 [endoplasmic reticulum]. KLMA_10342_Post_translation_PSTA_sec_BIP_NEFS_complex, no gene assigned.
- 8 Ubiquitin for Transfer [cytoplasm] + KLMA_10342_misf_G5 [endoplasmic reticulum] => 8 Ubiquitin [cytoplasm] + KLMA 10342 misf G6 [cytoplasm]. KLMA_10342_ERADM_sec_Sbh1p_Sss1p_Ssh1p_Cdc48p_Ubx2p_Ufd1p_Npl4p_complex, no gene assigned.
- 2 H2O [cytoplasm] + 2 GTP [cytoplasm] + KLMA 10342 mature[Golgi] [Golgi] => 2 H+ [cytoplasm] + 2 phosphate [cytoplasm] + 2 GDP [cytoplasm] + KLMA 10342 mature COPI G1 [cytoplasm]. KLMA 10342 mature GLER COPI formation Arf1p Gea1p Gea2p Rer1p Erd2p Cop1p Sec26p Sec27p Sec21p Ret2p Sec28p Ret3p, no gene assigned.
- KLMA 10342 mature COPI G1 [cytoplasm] => KLMA_10342_mature [endoplasmic reticulum]. KLMA 10342 mature GLER COPI uncoating and fission Rer1p Ret2p Cop1p Sec27p Sec21p Bet1p, no gene assigned.
- H2O [cytoplasm] + KLMA 10350 translocate 3 [cytoplasm] => KLMA_10350 [endoplasmic reticulum] + KLMA_10350_sp [endoplasmic reticulum]. KLMA_10350 Signal peptidase, no gene assigned.
- KLMA_10350_sp [endoplasmic reticulum] => KLMA 10350 sp [cytoplasm]. KLMA_10350_export sp to cytosol, no gene assigned.
- 8 Ubiquitin for Transfer [cytoplasm] + KLMA_10350_M9_misf_G5 [endoplasmic reticulum] => 8 Ubiquitin [cytoplasm] + KLMA 10350 M9 misf G6 [cytoplasm]. KLMA_10350_M9_Survaliancecplx formation of misfoled protein_Yos9p_Hrd1p_Hrd3p, no gene assigned.
- KLMA 10350 M9 misf G6 [cytoplasm] => 6 N-acetyl-alpha-D-glucosamine 1-phosphate [cytoplasm] + 21 D-mannose [endoplasmic reticulum] + KLMA 10350 misfolding [cytoplasm]. KLMA 10350 M9 ERAD sec Dsk2p Rad23p Png1p Uba1p complex, no gene assigned.
- H2O [cytoplasm] + KLMA 10353 translocate 3 [cytoplasm] => KLMA_10353 [endoplasmic reticulum] + KLMA_10353_sp [endoplasmic reticulum]. KLMA_10353 Signal peptidase, no gene assigned.
- KLMA_10353_sp [endoplasmic reticulum] => KLMA 10353 sp [cytoplasm]. KLMA_10353_export sp to cytosol, no gene assigned.
- 8 Ubiquitin for Transfer [cytoplasm] + KLMA_10353_misf_G5 [endoplasmic reticulum] => 8 Ubiquitin [cytoplasm] + KLMA 10353 misf G6 [cytoplasm]. KLMA_10353_Survaliancecplx formation of misfoled protein_Yos9p_Hrd1p_Hrd3p, no gene assigned.
- H2O [cytoplasm] + GTP [cytoplasm] + KLMA 10353 mature[Golgi] [Golgi] => H+ [cytoplasm] + phosphate [cytoplasm] + GDP [cytoplasm] + KLMA_10353_folding [cell envelope]. KLMA 10353 mature LDSV Arf1p Sec3p Sec5p Sec6p Sec8p Sec10p Sec15p Exo70p Exo84p Sec4p Chc1p Clc1p, no gene assigned.
- KLMA_10353_folding [cell envelope] => r 1223 14 complex [cytoplasm]. r_1223_14_complex_formation, no gene assigned.
- KLMA_10353_folding [cell envelope] => r 1225 14 complex [cytoplasm]. r_1225_14_complex_formation, no gene assigned.
- KLMA_10353_folding [cell envelope] => r 1227 13 complex [cytoplasm]. r_1227_13_complex_formation, no gene assigned.
- KLMA_10353_folding [cell envelope] => r 1229 13 complex [cytoplasm]. r_1229_13_complex_formation, no gene assigned.
- KLMA_10353_folding [cell envelope] => r 1231 13 complex [cytoplasm]. r_1231_13_complex_formation, no gene assigned.
- KLMA_10353_folding [cell envelope] => r 1280 13 complex [cytoplasm]. r_1280_13_complex_formation, no gene assigned.
- KLMA_10353_folding [cell envelope] => r 1287 13 complex [cytoplasm]. r_1287_13_complex_formation, no gene assigned.
- KLMA_10353_folding [cell envelope] => r 1290 13 complex [cytoplasm]. r_1290_13_complex_formation, no gene assigned.
- KLMA_10353_folding [cell envelope] => r 1300 12 complex [cytoplasm]. r_1300_12_complex_formation, no gene assigned.
- KLMA_10353_folding [cell envelope] => r 1302 13 complex [cytoplasm]. r_1302_13_complex_formation, no gene assigned.
- H2O [cytoplasm] + KLMA 10370 translocate 3 [cytoplasm] => KLMA_10370 [endoplasmic reticulum] + KLMA_10370_sp [endoplasmic reticulum]. KLMA_10370 Signal peptidase, no gene assigned.
- dolichyl D-mannosyl phosphate [endoplasmic reticulum] + KLMA_10370 [endoplasmic reticulum] => dolichyl phosphate[endoplasmic reticulum] + KLMA_10370_OG_M1 [endoplasmic reticulum]. KLMA_10370_OG_EROG_Pmt2p_Pmt5p_Pmt1p_Pmt6p_Pmt4p_Pmt3p_complex ER O-glycosylation, no gene assigned.
- KLMA_10370_sp [endoplasmic reticulum] => KLMA 10370 sp [cytoplasm]. KLMA_10370_export sp to cytosol, no gene assigned.
- 8 Ubiquitin for Transfer [cytoplasm] + KLMA_10370_OG_M1_M9_misf_G5 [endoplasmic reticulum] => 8 Ubiquitin [cytoplasm] + KLMA 10370 OG M1 M9 misf G6 [cytoplasm]. KLMA_10370_OG_M1_M9_Survaliancecplx formation of misfoled protein_Yos9p_Hrd1p_Hrd3p, no gene assigned.
- KLMA 10370 OG M1 M9 misf G6 [cytoplasm] => 4 N-acetyl-alpha-D-glucosamine 1-phosphate [cytoplasm] + 15 D-mannose [endoplasmic reticulum] + KLMA 10370 misfolding [cytoplasm]. KLMA 10370 OG M1 M9 ERAD sec Dsk2p Rad23p Png1p Uba1p complex, no gene assigned.
- H2O [cytoplasm] + GTP [cytoplasm] + KLMA 10370 OG M1 M8 GNG G4 GOG G2 mature[Golgi] [Golgi] => H+ [cytoplasm] + phosphate [cytoplasm] + GDP [cytoplasm] + KLMA_10370_folding [cell envelope]. KLMA 10370 OG M1 M8 GNG G4 GOG G2 mature LDSV Arf1p Sec3p Sec5p Sec6p Sec8p Sec10p Sec15p Exo70p Exo84p Sec4p Chc1p Clc1p, no gene assigned.
- KLMA_10370_folding [cell envelope] => r 1310 3 fwd complex [cytoplasm]. r_1310_3_fwd_complex_formation, no gene assigned.
- KLMA_10370_folding [cell envelope] => r 1310 3 rvs complex [cytoplasm]. r_1310_3_rvs_complex_formation, no gene assigned.
- KLMA_10370_folding [cell envelope] => r 1360 3 fwd complex [cytoplasm]. r_1360_3_fwd_complex_formation, no gene assigned.
- KLMA_10370_folding [cell envelope] => r 1360 3 rvs complex [cytoplasm]. r_1360_3_rvs_complex_formation, no gene assigned.
- KLMA_10370_folding [cell envelope] => r 1478 5 fwd complex [cytoplasm]. r_1478_5_fwd_complex_formation, no gene assigned.
- KLMA_10370_folding [cell envelope] => r 1478 5 rvs complex [cytoplasm]. r_1478_5_rvs_complex_formation, no gene assigned.
- KLMA 10383 peptide [cytoplasm] => KLMA 10383 peptide [nucleus]. Importing KLMA_10383 into n, no gene assigned.
- KLMA 10383 subunit [nucleus] => KLMA 10383 subunit [cytoplasm]. export KLMA_10383 subunit from n, no gene assigned.
- 14 ATP [cytoplasm] + 14 H2O [cytoplasm] + KLMA 10386 translocate 3 [cytoplasm] => 14 H+ [cytoplasm] + 14 ADP [cytoplasm] + 14 phosphate [cytoplasm] + KLMA_10386 [endoplasmic reticulum]. KLMA_10386_Post_translation_PSTA_sec_BIP_NEFS_complex, no gene assigned.
- 8 Ubiquitin for Transfer [cytoplasm] + KLMA_10386_misf_G5 [endoplasmic reticulum] => 8 Ubiquitin [cytoplasm] + KLMA 10386 misf G6 [cytoplasm]. KLMA_10386_Survaliancecplx formation of misfoled protein_Yos9p_Hrd1p_Hrd3p, no gene assigned.
- H2O [cytoplasm] + GTP [cytoplasm] + KLMA 10386 mature[Golgi] [Golgi] => H+ [cytoplasm] + phosphate [cytoplasm] + GDP [cytoplasm] + KLMA_10386_folding [cell envelope]. KLMA 10386 mature LDSV Arf1p Sec3p Sec5p Sec6p Sec8p Sec10p Sec15p Exo70p Exo84p Sec4p Chc1p Clc1p, no gene assigned.
- KLMA_10386_folding [cell envelope] => r 1318 26 complex [cytoplasm]. r_1318_26_complex_formation, no gene assigned.
- KLMA_10386_folding [cell envelope] => r 1319 26 fwd complex [cytoplasm]. r_1319_26_fwd_complex_formation, no gene assigned.
- KLMA_10386_folding [cell envelope] => r 1319 26 rvs complex [cytoplasm]. r_1319_26_rvs_complex_formation, no gene assigned.
- KLMA_10386_folding [cell envelope] => r 1327 26 complex [cytoplasm]. r_1327_26_complex_formation, no gene assigned.
- KLMA_10386_folding [cell envelope] => r 1330 26 complex [cytoplasm]. r_1330_26_complex_formation, no gene assigned.
- KLMA_10386_folding [cell envelope] => r 1332 21 complex [cytoplasm]. r_1332_21_complex_formation, no gene assigned.
- KLMA_10386_folding [cell envelope] => r 1342 26 complex [cytoplasm]. r_1342_26_complex_formation, no gene assigned.
- KLMA_10386_folding [cell envelope] => r 1345 20 complex [cytoplasm]. r_1345_20_complex_formation, no gene assigned.
- KLMA_10386_folding [cell envelope] => r 1354 27 complex [cytoplasm]. r_1354_27_complex_formation, no gene assigned.
- KLMA_10386_folding [cell envelope] => r 1356 25 complex [cytoplasm]. r_1356_25_complex_formation, no gene assigned.
- KLMA_10386_folding [cell envelope] => r 1357 28 complex [cytoplasm]. r_1357_28_complex_formation, no gene assigned.
- KLMA_10386_folding [cell envelope] => r 1361 27 complex [cytoplasm]. r_1361_27_complex_formation, no gene assigned.
- KLMA_10386_folding [cell envelope] => r 1363 28 complex [cytoplasm]. r_1363_28_complex_formation, no gene assigned.
- KLMA_10386_folding [cell envelope] => r 1364 26 complex [cytoplasm]. r_1364_26_complex_formation, no gene assigned.
- KLMA_10386_folding [cell envelope] => r 1365 30 complex [cytoplasm]. r_1365_30_complex_formation, no gene assigned.
- KLMA_10386_folding [cell envelope] => r 1367 28 complex [cytoplasm]. r_1367_28_complex_formation, no gene assigned.
- KLMA_10386_folding [cell envelope] => r 1368 26 complex [cytoplasm]. r_1368_26_complex_formation, no gene assigned.
- KLMA_10386_folding [cell envelope] => r 1369 27 complex [cytoplasm]. r_1369_27_complex_formation, no gene assigned.
- KLMA_10386_folding [cell envelope] => r 1371 27 complex [cytoplasm]. r_1371_27_complex_formation, no gene assigned.
- KLMA_10386_folding [cell envelope] => r 1373 27 complex [cytoplasm]. r_1373_27_complex_formation, no gene assigned.
- KLMA_10386_folding [cell envelope] => r 1374 26 complex [cytoplasm]. r_1374_26_complex_formation, no gene assigned.
- KLMA_10386_folding [cell envelope] => r 1375 27 complex [cytoplasm]. r_1375_27_complex_formation, no gene assigned.
- KLMA_10386_folding [cell envelope] => r 1376 26 complex [cytoplasm]. r_1376_26_complex_formation, no gene assigned.
- KLMA_10386_folding [cell envelope] => r 1377 28 complex [cytoplasm]. r_1377_28_complex_formation, no gene assigned.
- KLMA_10386_folding [cell envelope] => r 1378 28 complex [cytoplasm]. r_1378_28_complex_formation, no gene assigned.
- KLMA_10386_folding [cell envelope] => r 1379 27 complex [cytoplasm]. r_1379_27_complex_formation, no gene assigned.
- KLMA_10386_folding [cell envelope] => r 1401 26 complex [cytoplasm]. r_1401_26_complex_formation, no gene assigned.
- KLMA_10386_folding [cell envelope] => r 1402 26 complex [cytoplasm]. r_1402_26_complex_formation, no gene assigned.
- KLMA_10386_folding [cell envelope] => r 1403 26 complex [cytoplasm]. r_1403_26_complex_formation, no gene assigned.
- KLMA_10386_folding [cell envelope] => r 1497 5 fwd complex [cytoplasm]. r_1497_5_fwd_complex_formation, no gene assigned.
- KLMA_10386_folding [cell envelope] => r 1497 5 rvs complex [cytoplasm]. r_1497_5_rvs_complex_formation, no gene assigned.
- KLMA_10386_folding [cell envelope] => r 1499 5 fwd complex [cytoplasm]. r_1499_5_fwd_complex_formation, no gene assigned.
- KLMA_10386_folding [cell envelope] => r 1499 5 rvs complex [cytoplasm]. r_1499_5_rvs_complex_formation, no gene assigned.
- KLMA_10386_folding [cell envelope] => r 1506 5 fwd complex [cytoplasm]. r_1506_5_fwd_complex_formation, no gene assigned.
- KLMA_10386_folding [cell envelope] => r 1506 5 rvs complex [cytoplasm]. r_1506_5_rvs_complex_formation, no gene assigned.
- KLMA_10386_folding [cell envelope] => r 1559 26 complex [cytoplasm]. r_1559_26_complex_formation, no gene assigned.
- KLMA_10386_folding [cell envelope] => r 1560 26 complex [cytoplasm]. r_1560_26_complex_formation, no gene assigned.
- 15 ATP [cytoplasm] + 15 H2O [cytoplasm] + KLMA 10394 translocate 3 [cytoplasm] => 15 H+ [cytoplasm] + 15 ADP [cytoplasm] + 15 phosphate [cytoplasm] + KLMA_10394 [endoplasmic reticulum]. KLMA_10394_Post_translation_PSTA_sec_BIP_NEFS_complex, no gene assigned.
- 8 Ubiquitin for Transfer [cytoplasm] + KLMA_10394_misf_G5 [endoplasmic reticulum] => 8 Ubiquitin [cytoplasm] + KLMA 10394 misf G6 [cytoplasm]. KLMA_10394_Survaliancecplx formation of misfoled protein_Yos9p_Hrd1p_Hrd3p, no gene assigned.
- H2O [cytoplasm] + GTP [cytoplasm] + KLMA 10394 mature[Golgi] [Golgi] => H+ [cytoplasm] + phosphate [cytoplasm] + GDP [cytoplasm] + KLMA_10394_folding [cell envelope]. KLMA 10394 mature LDSV Arf1p Sec3p Sec5p Sec6p Sec8p Sec10p Sec15p Exo70p Exo84p Sec4p Chc1p Clc1p, no gene assigned.
- KLMA_10394_folding [cell envelope] => r 1318 14 complex [cytoplasm]. r_1318_14_complex_formation, no gene assigned.
- KLMA_10394_folding [cell envelope] => r 1319 14 fwd complex [cytoplasm]. r_1319_14_fwd_complex_formation, no gene assigned.
- KLMA_10394_folding [cell envelope] => r 1319 14 rvs complex [cytoplasm]. r_1319_14_rvs_complex_formation, no gene assigned.
- KLMA_10394_folding [cell envelope] => r 1322 6 complex [cytoplasm]. r_1322_6_complex_formation, no gene assigned.
- KLMA_10394_folding [cell envelope] => r 1327 14 complex [cytoplasm]. r_1327_14_complex_formation, no gene assigned.
- KLMA_10394_folding [cell envelope] => r 1330 14 complex [cytoplasm]. r_1330_14_complex_formation, no gene assigned.
- KLMA_10394_folding [cell envelope] => r 1332 9 complex [cytoplasm]. r_1332_9_complex_formation, no gene assigned.
- KLMA_10394_folding [cell envelope] => r 1340 6 complex [cytoplasm]. r_1340_6_complex_formation, no gene assigned.
- KLMA_10394_folding [cell envelope] => r 1342 14 complex [cytoplasm]. r_1342_14_complex_formation, no gene assigned.
- KLMA_10394_folding [cell envelope] => r 1345 9 complex [cytoplasm]. r_1345_9_complex_formation, no gene assigned.
- KLMA_10394_folding [cell envelope] => r 1346 3 fwd complex [cytoplasm]. r_1346_3_fwd_complex_formation, no gene assigned.
- KLMA_10394_folding [cell envelope] => r 1346 3 rvs complex [cytoplasm]. r_1346_3_rvs_complex_formation, no gene assigned.
- KLMA_10394_folding [cell envelope] => r 1354 14 complex [cytoplasm]. r_1354_14_complex_formation, no gene assigned.
- KLMA_10394_folding [cell envelope] => r 1356 12 complex [cytoplasm]. r_1356_12_complex_formation, no gene assigned.
- KLMA_10394_folding [cell envelope] => r 1357 15 complex [cytoplasm]. r_1357_15_complex_formation, no gene assigned.
- KLMA_10394_folding [cell envelope] => r 1359 6 complex [cytoplasm]. r_1359_6_complex_formation, no gene assigned.
- KLMA_10394_folding [cell envelope] => r 1361 14 complex [cytoplasm]. r_1361_14_complex_formation, no gene assigned.
- KLMA_10394_folding [cell envelope] => r 1362 9 complex [cytoplasm]. r_1362_9_complex_formation, no gene assigned.
- KLMA_10394_folding [cell envelope] => r 1363 15 complex [cytoplasm]. r_1363_15_complex_formation, no gene assigned.
- KLMA_10394_folding [cell envelope] => r 1364 14 complex [cytoplasm]. r_1364_14_complex_formation, no gene assigned.
- KLMA_10394_folding [cell envelope] => r 1365 14 complex [cytoplasm]. r_1365_14_complex_formation, no gene assigned.
- KLMA_10394_folding [cell envelope] => r 1367 15 complex [cytoplasm]. r_1367_15_complex_formation, no gene assigned.
- KLMA_10394_folding [cell envelope] => r 1368 12 complex [cytoplasm]. r_1368_12_complex_formation, no gene assigned.
- KLMA_10394_folding [cell envelope] => r 1369 14 complex [cytoplasm]. r_1369_14_complex_formation, no gene assigned.
- KLMA_10394_folding [cell envelope] => r 1370 6 complex [cytoplasm]. r_1370_6_complex_formation, no gene assigned.
- KLMA_10394_folding [cell envelope] => r 1371 14 complex [cytoplasm]. r_1371_14_complex_formation, no gene assigned.
- KLMA_10394_folding [cell envelope] => r 1373 14 complex [cytoplasm]. r_1373_14_complex_formation, no gene assigned.
- KLMA_10394_folding [cell envelope] => r 1374 14 complex [cytoplasm]. r_1374_14_complex_formation, no gene assigned.
- KLMA_10394_folding [cell envelope] => r 1375 14 complex [cytoplasm]. r_1375_14_complex_formation, no gene assigned.
- KLMA_10394_folding [cell envelope] => r 1376 14 complex [cytoplasm]. r_1376_14_complex_formation, no gene assigned.
- KLMA_10394_folding [cell envelope] => r 1377 15 complex [cytoplasm]. r_1377_15_complex_formation, no gene assigned.
- KLMA_10394_folding [cell envelope] => r 1378 15 complex [cytoplasm]. r_1378_15_complex_formation, no gene assigned.
- KLMA_10394_folding [cell envelope] => r 1379 14 complex [cytoplasm]. r_1379_14_complex_formation, no gene assigned.
- KLMA_10394_folding [cell envelope] => r 1401 14 complex [cytoplasm]. r_1401_14_complex_formation, no gene assigned.
- KLMA_10394_folding [cell envelope] => r 1402 14 complex [cytoplasm]. r_1402_14_complex_formation, no gene assigned.
- KLMA_10394_folding [cell envelope] => r 1403 14 complex [cytoplasm]. r_1403_14_complex_formation, no gene assigned.
- KLMA_10394_folding [cell envelope] => r 1420 2 fwd complex [cytoplasm]. r_1420_2_fwd_complex_formation, no gene assigned.
- KLMA_10394_folding [cell envelope] => r 1420 2 rvs complex [cytoplasm]. r_1420_2_rvs_complex_formation, no gene assigned.
- KLMA_10394_folding [cell envelope] => r 1422 2 fwd complex [cytoplasm]. r_1422_2_fwd_complex_formation, no gene assigned.
- KLMA_10394_folding [cell envelope] => r 1422 2 rvs complex [cytoplasm]. r_1422_2_rvs_complex_formation, no gene assigned.
- KLMA_10394_folding [cell envelope] => r 1451 5 fwd complex [cytoplasm]. r_1451_5_fwd_complex_formation, no gene assigned.
- KLMA_10394_folding [cell envelope] => r 1451 5 rvs complex [cytoplasm]. r_1451_5_rvs_complex_formation, no gene assigned.
- KLMA_10394_folding [cell envelope] => r 1453 5 fwd complex [cytoplasm]. r_1453_5_fwd_complex_formation, no gene assigned.
- KLMA_10394_folding [cell envelope] => r 1453 5 rvs complex [cytoplasm]. r_1453_5_rvs_complex_formation, no gene assigned.
- KLMA_10394_folding [cell envelope] => r 1458 5 fwd complex [cytoplasm]. r_1458_5_fwd_complex_formation, no gene assigned.
- KLMA_10394_folding [cell envelope] => r 1458 5 rvs complex [cytoplasm]. r_1458_5_rvs_complex_formation, no gene assigned.
- KLMA_10394_folding [cell envelope] => r 1462 3 fwd complex [cytoplasm]. r_1462_3_fwd_complex_formation, no gene assigned.
- KLMA_10394_folding [cell envelope] => r 1462 3 rvs complex [cytoplasm]. r_1462_3_rvs_complex_formation, no gene assigned.
- KLMA_10394_folding [cell envelope] => r 1463 3 fwd complex [cytoplasm]. r_1463_3_fwd_complex_formation, no gene assigned.
- KLMA_10394_folding [cell envelope] => r 1463 3 rvs complex [cytoplasm]. r_1463_3_rvs_complex_formation, no gene assigned.
- 19 ATP [cytoplasm] + 19 H2O [cytoplasm] + KLMA 10402 translocate 3 [cytoplasm] => 19 H+ [cytoplasm] + 19 ADP [cytoplasm] + 19 phosphate [cytoplasm] + KLMA_10402 [endoplasmic reticulum]. KLMA_10402_Post_translation_PSTA_sec_BIP_NEFS_complex, no gene assigned.
- 8 Ubiquitin for Transfer [cytoplasm] + KLMA_10402_misf_G5 [endoplasmic reticulum] => 8 Ubiquitin [cytoplasm] + KLMA 10402 misf G6 [cytoplasm]. KLMA_10402_Survaliancecplx formation of misfoled protein_Yos9p_Hrd1p_Hrd3p, no gene assigned.
- H2O [cytoplasm] + GTP [cytoplasm] + KLMA 10402 mature[Golgi] [Golgi] => H+ [cytoplasm] + phosphate [cytoplasm] + GDP [cytoplasm] + KLMA_10402_folding [cell envelope]. KLMA 10402 mature LDSV Arf1p Sec3p Sec5p Sec6p Sec8p Sec10p Sec15p Exo70p Exo84p Sec4p Chc1p Clc1p, no gene assigned.
- KLMA_10402_folding [cell envelope] => r 0348 3 complex [cytoplasm]. r_0348_3_complex_formation, no gene assigned.
- KLMA_10402_folding [cell envelope] => r 0349 8 complex [cytoplasm]. r_0349_8_complex_formation, no gene assigned.
- KLMA_10402_folding [cell envelope] => r 0351 8 complex [cytoplasm]. r_0351_8_complex_formation, no gene assigned.
- KLMA_10402_folding [cell envelope] => r 0353 fwd complex [cytoplasm]. r_0353_fwd_complex_formation, no gene assigned.
- KLMA_10402_folding [cell envelope] => r 0353 rvs complex [cytoplasm]. r_0353_rvs_complex_formation, no gene assigned.
- KLMA_10402_folding [cell envelope] => r 0354 fwd complex [cytoplasm]. r_0354_fwd_complex_formation, no gene assigned.
- KLMA_10402_folding [cell envelope] => r 0354 rvs complex [cytoplasm]. r_0354_rvs_complex_formation, no gene assigned.
- KLMA_10402_folding [cell envelope] => r 1121 8 complex [cytoplasm]. r_1121_8_complex_formation, no gene assigned.
- KLMA 10429 peptide [cytoplasm] => KLMA 10429 peptide [mitochondrion]. Importing KLMA_10429 into m, no gene assigned.
- KLMA 10429 subunit [mitochondrion] => KLMA 10429 subunit [cytoplasm]. export KLMA_10429 subunit from m, no gene assigned.
- KLMA 10437 peptide [cytoplasm] => KLMA 10437 peptide [peroxisome]. Importing KLMA_10437 into p, no gene assigned.